One subsystem of 459_or_mb1_mdr_rdr_dp_mb2_lib_bz_fix (JorgeAEP/JorgeEspejel_MasterThesis), a genome-scale metabolic model of an organism or community that the file does not name: 15 reactions and 18 genes.
The model file names no subsystems; reactions are grouped by the subsystem or pathway that their identifiers have in BiGG, VMH, KEGG or MetaCyc, so a group may be only a fragment of its pathway.

1. AAAN
   Acetaldehyde + Acetyl-CoA + H+ + NADH <=> S-acetoin + CoA + NAD+  (cytosol)

2. Alcohol dehydrogenase (butanol) NADP depnedent, EC 1.1.1.-, 1.1.1.1, 1.1.1.188, 1.1.1.2, 1.1.1.21
   Butanol + NADP+ => Butanal + H+ + NADPH  (cytosol)
   Genes: FOINLA_01075
   KEGG R03545; MetaNetX MNXR95729

3. Butanol synthase, EC 1.1.1.-
   Butanal + H+ + NADH <=> 1-Butanol + NAD+  (cytosol)
   Genes: FOINLA_00169 or FOINLA_00454 or FOINLA_01359 or FOINLA_01430 or FOINLA_03801 or FOINLA_04867 or FOINLA_05545 or FOINLA_06303
   Rhea 33199, 33200; KEGG R03544; MetaNetX MNXR95728

4. Butanol synthase (NADPH), EC 1.1.1.-, 1.1.1.1, 1.1.1.188, 1.1.1.2, 1.1.1.21
   Butanal + H+ + NADPH => 1-Butanol + NADP+  (cytosol)
   KEGG R03545; MetaNetX MNXR95729

5. 3-HYDROXYBUTYRATE-DEHYDROGENASE-RXN, EC 1.1.1.30
   (R)-3-Hydroxybutanoate + NAD+ <=> Acetoacetate + H+ + NADH  (cytosol)
   Genes: FOINLA_05394 or FOINLA_06566
   Rhea 20521, 20522; KEGG R01361; MetaNetX MNXR96232

6. R R  butanediol dehydrogenase, EC 1.1.1.4
   R R 2 3 Butanediol + NAD+ <=> R Acetoin + H+ + NADH  (cytosol)
   Genes: FOINLA_00192
   MetaNetX MNXR96327

7. Acetoin dehydrogenase, EC 1.1.1.303
   R Acetoin + NAD+ => Diacetyl + H+ + NADH  (cytosol)
   Genes: FOINLA_00169 or FOINLA_05490
   Rhea 22900, 22901; KEGG R02855; MetaNetX MNXR95419

8. ACTD_1
   Diacetyl + NADH + H+ => R Acetoin + NAD+  (cytosol)
   Genes: FOINLA_03803

9. Acetoin dehydrogenase
   R Acetoin + NADP+ => Diacetyl + H+ + NADPH  (cytosol)
   Genes: FOINLA_05490
   KEGG R02856; MetaNetX MNXR95421

10. SAOR
   Diacetyl + NADH + H+ => S-acetoin + NAD+  (cytosol)
   Genes: FOINLA_03803

11. Butyrate kinase, EC 2.7.2.7
   ATP + Butyrate (n-C4:0) <=> ADP + Butanoyl phosphate  (cytosol)
   MetaNetX MNXR96349

12. Phosphate butyryltransferase, EC 2.3.1.19
   Butanoyl-CoA + Phosphate <=> Butanoyl phosphate + CoA  (cytosol)
   Genes: FOINLA_00513
   Rhea 20892, 20893; KEGG R01174; MetaNetX MNXR102390

13. HCO3 equilibration reaction, EC 4.2.1.1
   CO2 + H2O <=> H+ + Bicarbonate  (cytosol)
   Genes: FOINLA_00126 or FOINLA_02540 (can also be spontaneous)
   Rhea 10748, 10749; KEGG R00132, R10092; MetaNetX MNXR100482

14. T2ECR
   Crotonoyl-CoA + H+ + NADPH => Butanoyl-CoA + NADP+  (cytosol)
   Genes: FOINLA_00963

15. VACOAI_2
   4 H+ + Vinylacetyl-CoA <=> Crotonyl-CoA  (cytosol)

Genes: FOINLA_00169, FOINLA_05490, FOINLA_03803, FOINLA_01075, FOINLA_05394, FOINLA_06566, FOINLA_00192, FOINLA_00454, FOINLA_01359, FOINLA_01430, FOINLA_03801, FOINLA_04867, FOINLA_05545, FOINLA_06303, FOINLA_00126, FOINLA_02540, FOINLA_00513, FOINLA_00963

Subsystem: Butanoate metabolism